AGORA2 Moraxella catarrhalis CO72: Alanine and aspartate metabolism
Organism: Moraxella catarrhalis CO72
10 reactions and 9 genes.
Reactions are grouped by the subsystem they have in other AGORA2 strains.

1. Alanine Racemase, EC 5.1.1.1
   L-alanine <-> D-alanine  (cytoplasm)
   Genes: 857573.3.547.peg

2. D-alanine--D-alanine ligase (EC 6.3.2.4)
   2 D-alanine + ATP -> ADP + D-Alanyl-D-alanine + proton + hydrogenphosphate  (cytoplasm)

3. D-Amino acid dehydrogenase, EC 1.4.99.1
   D-alanine + Flavin adenine dinucleotide oxidized + Water -> Flavin adenine dinucleotide reduced + Ammonium + Pyruvate  (cytoplasm)
   Genes: WP_003664143.1 or E9W_RS05180

4. Argininosuccinate Lyase, EC 4.3.2.1
   N(omega)-(L-Arginino)succinate <-> L-arginine + Fumarate  (cytoplasm)
   Genes: 857573.3.1175_26.peg or 857573.3.997_25.peg

5. Argininosuccinate Synthase, EC 6.3.4.5
   L-aspartate + ATP + L-citrulline -> AMP + N(omega)-(L-Arginino)succinate + proton + Diphosphate  (cytoplasm)
   Genes: 857573.3.1885_23.peg

6. L Aspartate ammonia ligase ADP forming
   L-aspartate + ATP + Ammonium <-> ADP + L-asparagine + proton + hydrogenphosphate  (cytoplasm)
   Genes: DQN50_RS00795

7. L-Asparagine:hydroxylamine gamma-aspartyltransferase
   L-asparagine + proton + Hydroxylamine <-> L-Aspartylhydroxamate + Ammonium  (cytoplasm)
   Genes: gltA

8. L-Asparagine Amidohydrolase / Cyanoamino Acid Metabolism / Nitrogen Metabolism Ec:3.5.1.1 Ec:3.5.1.38
   L-asparagine + Water -> L-aspartate + Ammonium  (cytoplasm)
   Genes: 857573.3.1790_15.peg

9. L-aspartase, EC 4.3.1.1
   L-aspartate -> Fumarate + Ammonium  (cytoplasm)

10. Aspartate Transaminase, EC 2.6.1.1
   2-Oxoglutarate + L-aspartate <-> L-glutamate + Oxaloacetate  (cytoplasm)

Genes: 857573.3.547.peg, 857573.3.1175_26.peg, 857573.3.997_25.peg, 857573.3.1885_23.peg, DQN50_RS00795, WP_003664143.1, E9W_RS05180, gltA, 857573.3.1790_15.peg